Biosynthesis of secondary metabolites - Janthinobacterium rivuli (part 3 of 3)
KEGG pathway jri01110
Organism: Janthinobacterium rivuli (Prokaryotes > Bacteria > Betaproteobacteria > Janthinobacterium)
Genes are placed on KEGG's reference pathway by orthology. The organism may not use every step.

## Further reactions
CDP-diacylglycerol <=> Phosphatidylserine. CDP-diacylglycerol + L-Serine <=> CMP + Phosphatidylserine (R01800, EC 2.7.8.8). Catalysed by CDP-diacylglycerol---serine O-phosphatidyltransferase: pssA (P9875_21470), pssA (P9875_28630).
Phosphatidylserine <=> Phosphatidylethanolamine. Phosphatidylserine <=> Phosphatidylethanolamine + CO2 (R02055, EC 4.1.1.65). Catalysed by phosphatidylserine decarboxylase: asd (P9875_13690).
Phosphatidate <=> CDP-diacylglycerol. CTP + Phosphatidate <=> Diphosphate + CDP-diacylglycerol (R01799, EC 2.7.7.41). Catalysed by phosphatidate cytidylyltransferase: P9875_13925.
Phosphatidate <=> 1-Acyl-sn-glycerol 3-phosphate. Phosphatidate + CoA <=> 1-Acyl-sn-glycerol 3-phosphate + Acyl-CoA (R02241, EC 2.3.1.51). Catalysed by 1-acyl-sn-glycerol-3-phosphate acyltransferase: P9875_25930, P9875_26000.
Phosphatidylcholine <=> 1,2-Diacyl-sn-glycerol. Phosphatidylcholine + H2O <=> 1,2-Diacyl-sn-glycerol + Choline phosphate (R01312, EC 3.1.4.3). Catalysed by phospholipase C: P9875_07465, P9875_19050.
1,2-Diacyl-sn-glycerol <=> Phosphatidate. ATP + 1,2-Diacyl-sn-glycerol <=> ADP + Phosphatidate (R02240, EC 2.7.1.107). Catalysed by diacylglycerol kinase (ATP): P9875_24345.
Phosphatidylcholine <=> (9Z,12Z,15Z)-Octadecatrienoic acid. Phosphatidylcholine + H2O <=> 1-Acyl-sn-glycero-3-phosphocholine + (9Z,12Z,15Z)-Octadecatrienoic acid (R07859, EC 3.1.1.4). Catalysed by phospholipase A1/A2: P9875_16475.
Phosphatidylcholine <=> (9Z,12Z,15Z)-Octadecatrienoic acid. Phosphatidylcholine + H2O <=> 2-Acyl-sn-glycero-3-phosphocholine + (9Z,12Z,15Z)-Octadecatrienoic acid (R07860, EC 3.1.1.32). Catalysed by phospholipase A1/A2: P9875_16475.
Phosphatidylethanolamine <=> 1,2-Diacyl-sn-glycerol. Phosphatidylethanolamine + H2O <=> 1,2-Diacyl-sn-glycerol + Ethanolamine phosphate (R02052, EC 3.1.4.3). Catalysed by phospholipase C: P9875_07465, P9875_19050.
ADP <=> ATP. ATP + NDP <=> ADP + Nucleoside triphosphate (R00331, EC 2.7.4.6). Catalysed by nucleoside-diphosphate kinase: ndk (P9875_21995).
L-Glutamate 5-semialdehyde <=> L-Glutamyl 5-phosphate. L-Glutamate 5-semialdehyde + Orthophosphate + NADP+ <=> L-Glutamyl 5-phosphate + NADPH + H+ (R03313, EC 1.2.1.41). Catalysed by glutamate-5-semialdehyde dehydrogenase: P9875_27845.
N-Acetyl-L-glutamate 5-semialdehyde <=> N-Acetyl-L-glutamate 5-phosphate. N-Acetyl-L-glutamate 5-semialdehyde + Orthophosphate + NADP+ <=> N-Acetyl-L-glutamate 5-phosphate + NADPH + H+ (R03443, EC 1.2.1.38). Catalysed by N-acetyl-gamma-glutamyl-phosphate reductase: argC (P9875_04995).
S-Adenosylmethioninamine + Putrescine <=> Spermidine. S-Adenosylmethioninamine + Putrescine <=> 5'-Methylthioadenosine + Spermidine (R01920, EC 2.5.1.16). Catalysed by spermidine synthase: P9875_01695, P9875_12690.
sn-Glycerol 3-phosphate <=> Glycerone phosphate. sn-Glycerol 3-phosphate + NAD+ <=> Glycerone phosphate + NADH + H+ (R00842, EC 1.1.1.94). Catalysed by glycerol-3-phosphate dehydrogenase (NAD(P)+): P9875_02570.
sn-Glycerol 3-phosphate <=> Glycerone phosphate. sn-Glycerol 3-phosphate + NADP+ <=> Glycerone phosphate + NADPH + H+ (R00844, EC 1.1.1.94). Catalysed by glycerol-3-phosphate dehydrogenase (NAD(P)+): P9875_02570.
sn-Glycerol 3-phosphate <=> Glycerone phosphate. sn-Glycerol 3-phosphate + FAD <=> Glycerone phosphate + FADH2 (R00848, EC 1.1.5.3). Catalysed by glycerol-3-phosphate dehydrogenase: P9875_10945, glpD (P9875_18880), glpD (P9875_19960).
sn-Glycerol 3-phosphate <=> 1-Acyl-sn-glycerol 3-phosphate. Acyl phosphate + sn-Glycerol 3-phosphate <=> 1-Acyl-sn-glycerol 3-phosphate + Orthophosphate (R12241, EC 2.3.1.275). Catalysed by acyl phosphate:glycerol-3-phosphate acyltransferase: plsY (P9875_25590).
D-Ribulose 5-phosphate <=> D-Xylulose 5-phosphate (R01529, EC 5.1.3.1). Catalysed by ribulose-phosphate 3-epimerase: rpe (P9875_04530).
2-Polyprenyl-6-methoxyphenol <=> 2-Polyprenyl-6-methoxy-1,4-benzoquinone. 2-Polyprenyl-6-methoxyphenol + Oxygen <=> 2-Polyprenyl-6-methoxy-1,4-benzoquinone + H2O (R08773, EC 1.14.13.-). Catalysed by 2-octaprenyl-6-methoxyphenol hydroxylase: P9875_28040.
2-Polyprenyl-6-methoxy-1,4-benzoquinone <=> 2-Polyprenyl-3-methyl-6-methoxy-1,4-benzoquinone. 2-Polyprenyl-6-methoxy-1,4-benzoquinone + S-Adenosyl-L-methionine <=> 2-Polyprenyl-3-methyl-6-methoxy-1,4-benzoquinone + S-Adenosyl-L-homocysteine (R08774). Catalysed by demethylmenaquinone methyltransferase / 2-methoxy-6-polyprenyl-1,4-benzoquinol methylase: ubiE.
2-Polyprenyl-3-methyl-6-methoxy-1,4-benzoquinone <=> 2-Polyprenyl-3-methyl-5-hydroxy-6-methoxy-1,4-benzoquinone. 2-Polyprenyl-3-methyl-6-methoxy-1,4-benzoquinone + Reduced acceptor + Oxygen <=> 2-Polyprenyl-3-methyl-5-hydroxy-6-methoxy-1,4-benzoquinone + Acceptor + H2O (R08775, EC 1.14.13.-). Catalysed by 3-demethoxyubiquinol 3-hydroxylase: coq7.
D-Fructose 6-phosphate <=> D-Fructose 1,6-bisphosphate. ATP + D-Fructose 6-phosphate <=> ADP + D-Fructose 1,6-bisphosphate (R00756, EC 2.7.1.11). Catalysed by ATP-dependent phosphofructokinase / diphosphate-dependent phosphofructokinase: P9875_27390.
D-Fructose 1,6-bisphosphate <=> Glycerone phosphate + D-Glyceraldehyde 3-phosphate (R01068, EC 4.1.2.13). Catalysed by fructose-bisphosphate aldolase, class II: fba (P9875_27270).
D-Glyceraldehyde 3-phosphate <=> Glycerone phosphate (R01015, EC 5.3.1.1). Catalysed by triosephosphate isomerase (TIM): tpiA (P9875_21410).
D-Glyceraldehyde 3-phosphate <=> 3-Phospho-D-glyceroyl phosphate. D-Glyceraldehyde 3-phosphate + Orthophosphate + NAD+ <=> 3-Phospho-D-glyceroyl phosphate + NADH + H+ (R01061, EC 1.2.1.12). Catalysed by glyceraldehyde 3-phosphate dehydrogenase (phosphorylating): gap (P9875_06640), gap (P9875_17280).
D-Glyceraldehyde 3-phosphate + D-Fructose 6-phosphate <=> D-Erythrose 4-phosphate + D-Xylulose 5-phosphate. D-Fructose 6-phosphate + D-Glyceraldehyde 3-phosphate <=> D-Erythrose 4-phosphate + D-Xylulose 5-phosphate (R01067, EC 2.2.1.1). Catalysed by transketolase: tkt (P9875_06635), P9875_25270, P9875_25275, P9875_27760, P9875_27765.
D-Glyceraldehyde 3-phosphate + Sedoheptulose 7-phosphate <=> D-Xylulose 5-phosphate + D-Ribose 5-phosphate. Sedoheptulose 7-phosphate + D-Glyceraldehyde 3-phosphate <=> D-Ribose 5-phosphate + D-Xylulose 5-phosphate (R01641, EC 2.2.1.1). Catalysed by transketolase: tkt, P9875_25270, P9875_25275, P9875_27760, P9875_27765.
D-Ribose 5-phosphate <=> 5-Phospho-alpha-D-ribose 1-diphosphate. ATP + D-Ribose 5-phosphate <=> AMP + 5-Phospho-alpha-D-ribose 1-diphosphate (R01049, EC 2.7.6.1). Catalysed by ribose-phosphate pyrophosphokinase: P9875_03525.
D-Ribose 5-phosphate <=> D-Ribulose 5-phosphate (R01056, EC 5.3.1.6). Catalysed by ribose 5-phosphate isomerase A: rpiA (P9875_23410).
D-Glyceraldehyde 3-phosphate + Sedoheptulose 7-phosphate <=> D-Erythrose 4-phosphate + D-Fructose 6-phosphate. Sedoheptulose 7-phosphate + D-Glyceraldehyde 3-phosphate <=> D-Erythrose 4-phosphate + D-Fructose 6-phosphate (R08575, EC 2.2.1.2). Catalysed by transaldolase: tal (P9875_16560), tal (P9875_23670).
D-Fructose 6-phosphate <=> D-Fructose 1,6-bisphosphate. D-Fructose 1,6-bisphosphate + H2O <=> D-Fructose 6-phosphate + Orthophosphate (R00762, EC 3.1.3.11). Catalysed by fructose-1,6-bisphosphatase I: P9875_25045.
D-Fructose 6-phosphate <=> D-Fructose 1,6-bisphosphate. Diphosphate + D-Fructose 6-phosphate <=> Orthophosphate + D-Fructose 1,6-bisphosphate (R00764, EC 2.7.1.90). Catalysed by ATP-dependent phosphofructokinase / diphosphate-dependent phosphofructokinase: P9875_27390.
L-2-Aminoadipate <=> 2-Oxoadipate. L-2-Aminoadipate + 2-Oxoglutarate <=> 2-Oxoadipate + L-Glutamate (R01939, EC 2.6.1.39). Catalysed by 2-aminoadipate transaminase: P9875_10970.
2-Oxoadipate <=> Glutaryl-CoA. 2-Oxoadipate + CoA + NAD+ <=> Glutaryl-CoA + CO2 + NADH + H+ (R01933, EC 1.2.1.-). Catalysed by dihydrolipoyl dehydrogenase: P9875_00485, lpdA; 2-oxoglutarate dehydrogenase E2 component (dihydrolipoamide succinyltransferase): odhB.
Glutaryl-CoA <=> Crotonoyl-CoA. Glutaryl-CoA + Electron-transferring flavoprotein <=> Crotonoyl-CoA + Reduced electron-transferring flavoprotein + CO2 (R02488, EC 1.3.8.6). Catalysed by glutaryl-CoA dehydrogenase: P9875_27880.
Indole <=> L-Tryptophan. L-Serine + Indole <=> L-Tryptophan + H2O (R00674, EC 4.2.1.20). Catalysed by tryptophan synthase alpha chain: trpA; tryptophan synthase beta chain: trpB.
S-Adenosyl-L-methionine <=> S-Adenosylmethioninamine. S-Adenosyl-L-methionine + H+ <=> S-Adenosylmethioninamine + CO2 (R00178, EC 4.1.1.50). Catalysed by S-adenosylmethionine decarboxylase: speD (P9875_01670).
Shikimate <=> 3-Dehydroshikimate. Shikimate + PQQ <=> 3-Dehydroshikimate + PQQH2 (R02415, EC 1.1.5.8). Catalysed by quinate dehydrogenase (quinone): P9875_15135.
L-Arginine <=> Agmatine. L-Arginine <=> Agmatine + CO2 (R00566, EC 4.1.1.19). Catalysed by arginine decarboxylase: P9875_18035.
Prephenate <=> 3-(4-Hydroxyphenyl)pyruvate. Prephenate + NAD+ <=> 3-(4-Hydroxyphenyl)pyruvate + CO2 + NADH + H+ (R01728, EC 1.3.1.12). Catalysed by prephenate dehydrogenase: P9875_08115.
Isocitrate <=> Oxalosuccinate. Isocitrate + NADP+ <=> Oxalosuccinate + NADPH + H+ (R01899, EC 1.1.1.42). Catalysed by isocitrate dehydrogenase: icd (P9875_08750), P9875_17615.
Oxalosuccinate <=> 2-Oxoglutarate. Oxalosuccinate <=> 2-Oxoglutarate + CO2 (R00268, EC 1.1.1.42). Catalysed by isocitrate dehydrogenase: icd, P9875_17615.
(S)-Malate <=> Oxaloacetate. (S)-Malate + Quinone <=> Oxaloacetate + Hydroquinone (R00361, EC 1.1.5.4). Catalysed by malate dehydrogenase (quinone): mqo (P9875_26335).
(S)-Malate <=> Fumarate. (S)-Malate <=> Fumarate + H2O (R01082, EC 4.2.1.2). Catalysed by fumarate hydratase, class I: P9875_06840; fumarate hydratase, class II: fumC (P9875_07500).
D-Glucose 1-phosphate <=> alpha-D-Glucose 6-phosphate (R00959, EC 5.4.2.2). Catalysed by phosphoglucomutase: P9875_24680; phosphomannomutase / phosphoglucomutase: P9875_25955.
alpha-D-Glucose 6-phosphate <=> beta-D-Glucose 6-phosphate (R02739, EC 5.1.3.15, 5.3.1.9). Catalysed by glucose-6-phosphate 1-epimerase: P9875_25730; glucose-6-phosphate isomerase: pgi (P9875_23545).
beta-D-Glucose 6-phosphate <=> D-Glucono-1,5-lactone 6-phosphate. beta-D-Glucose 6-phosphate + NADP+ <=> D-Glucono-1,5-lactone 6-phosphate + NADPH + H+ (R02736, EC 1.1.1.363, 1.1.1.49). Catalysed by glucose-6-phosphate 1-dehydrogenase: zwf (P9875_23565).
beta-D-Glucose 6-phosphate <=> D-Glucono-1,5-lactone 6-phosphate. beta-D-Glucose 6-phosphate + NAD+ <=> D-Glucono-1,5-lactone 6-phosphate + NADH + H+ (R10907, EC 1.1.1.363). Catalysed by glucose-6-phosphate 1-dehydrogenase: zwf.
alpha-D-Glucose 6-phosphate <=> beta-D-Fructose 6-phosphate (R02740, EC 5.3.1.9). Catalysed by glucose-6-phosphate isomerase: pgi.
alpha-D-Glucose 6-phosphate <=> D-Fructose 6-phosphate (R13199, EC 5.3.1.9). Catalysed by glucose-6-phosphate isomerase: pgi.
D-Glucose 1-phosphate <=> D-Glucose 6-phosphate (R08639, EC 5.4.2.2). Catalysed by phosphoglucomutase: P9875_24680; phosphomannomutase / phosphoglucomutase: P9875_25955.
D-Glucose 6-phosphate <=> D-Glucose. ATP + D-Glucose <=> ADP + D-Glucose 6-phosphate (R00299, EC 2.7.1.2). Catalysed by glucokinase: P9875_06725, P9875_13120.
D-Glucose <=> D-Glucono-1,5-lactone. D-Glucose + Quinone <=> D-Glucono-1,5-lactone + Hydroquinone (R00305, EC 1.1.5.9). Catalysed by glucose dehydrogenase: P9875_17380.
D-Gluconic acid <=> 6-Phospho-D-gluconate. ATP + D-Gluconic acid <=> ADP + 6-Phospho-D-gluconate (R01737, EC 2.7.1.12). Catalysed by gluconokinase: P9875_12465.
D-Glucose <=> D-Glucono-1,5-lactone. D-Glucose + Ubiquinone <=> D-Glucono-1,5-lactone + Ubiquinol (R06620, EC 1.1.5.2). Catalysed by quinoprotein glucose dehydrogenase: P9875_10625, P9875_14650.
D-Glucose 6-phosphate <=> D-Fructose 6-phosphate (R00771, EC 5.3.1.9). Catalysed by glucose-6-phosphate isomerase: pgi.
1D-myo-Inositol 3-phosphate <=> myo-Inositol. 1D-myo-Inositol 3-phosphate + H2O <=> myo-Inositol + Orthophosphate (R01187, EC 3.1.3.25). Catalysed by myo-inositol-1(or 4)-monophosphatase: P9875_10445.
myo-Inositol <=> 2,4,6/3,5-Pentahydroxycyclohexanone. myo-Inositol + NAD+ <=> 2,4,6/3,5-Pentahydroxycyclohexanone + NADH + H+ (R01183, EC 1.1.1.18). Catalysed by myo-inositol 2-dehydrogenase / D-chiro-inositol 1-dehydrogenase: P9875_13185, iolG (P9875_13190).
Starch <=> Maltose + Dextrin. Starch <=> Dextrin + Maltose (R02112, EC 3.2.1.1). Catalysed by alpha-amylase: P9875_12165.
Maltodextrin <=> Maltose. Maltodextrin + H2O <=> Maltose (R11262, EC 3.2.1.1). Catalysed by alpha-amylase: P9875_12165.
L-Homoserine <=> O-Succinyl-L-homoserine. Succinyl-CoA + L-Homoserine <=> CoA + O-Succinyl-L-homoserine (R01777, EC 2.3.1.46). Catalysed by homoserine O-acetyltransferase/O-succinyltransferase: P9875_04655.
Succinate <=> Succinyl-CoA. ATP + Succinate + CoA <=> ADP + Orthophosphate + Succinyl-CoA (R00405, EC 6.2.1.5). Catalysed by succinyl-CoA synthetase alpha subunit: sucD (P9875_27340); succinyl-CoA synthetase beta subunit: sucC (P9875_27345).
Succinate <=> Fumarate. Quinone + Succinate <=> Hydroquinone + Fumarate (R02164, EC 1.3.5.1). Catalysed by succinate dehydrogenase flavoprotein subunit: sdhA (P9875_22130); succinate dehydrogenase iron-sulfur subunit: P9875_22125; succinate dehydrogenase cytochrome b subunit: sdhC (P9875_22140); succinate dehydrogenase membrane anchor subunit: sdhD (P9875_22135).
Succinate <=> Succinyl-CoA. Succinyl-CoA + Acetate <=> Acetyl-CoA + Succinate (R10343, EC 2.8.3.18). Catalysed by succinyl-CoA:acetate CoA-transferase: P9875_22190.
L-Threonine <=> 2-Oxobutanoate. L-Threonine <=> 2-Oxobutanoate + Ammonia (R00996, EC 4.3.1.19). Catalysed by threonine dehydratase: ilvA; L-serine/L-threonine ammonia-lyase: P9875_19975.
Protoviolaceinic acid <=> Violaceinic acid. Protoviolaceinic acid + Oxygen + NADH + H+ <=> Violaceinic acid + NAD+ + H2O (R11373, EC 1.14.13.224). Catalysed by violacein synthase: P9875_17640.
Penicillin <=> Penicilloic acid. Penicillin + H2O <=> Penicilloic acid (R06363, EC 3.5.2.6). Catalysed by beta-lactamase class A: bla (P9875_06985).
Fe-coproporphyrin III <=> Coproporphyrin III. Fe-coproporphyrin III + 2 H+ <=> Coproporphyrin III + Fe2+ (R11329, EC 4.99.1.9). Catalysed by protoporphyrin/coproporphyrin ferrochelatase: hemH.
Aminofructose 6-phosphate <=> Iminoerythrose 4-phosphate. Aminofructose 6-phosphate + D-Ribose 5-phosphate <=> Iminoerythrose 4-phosphate + Sedoheptulose 7-phosphate (R06590, EC 2.2.1.1). Catalysed by transketolase: tkt, P9875_25270, P9875_25275, P9875_27760, P9875_27765.
AMP <=> ADP. ATP + AMP <=> 2 ADP (R00127, EC 2.7.4.3). Catalysed by adenylate kinase: adk (P9875_08425).
IMP <=> 1-(5'-Phosphoribosyl)-5-formamido-4-imidazolecarboxamide. IMP + H2O <=> 1-(5'-Phosphoribosyl)-5-formamido-4-imidazolecarboxamide (R01127, EC 3.5.4.10). Catalysed by phosphoribosylaminoimidazolecarboxamide formyltransferase / IMP cyclohydrolase: purH (P9875_05050).
IMP <=> Xanthosine 5'-phosphate. IMP + NAD+ + H2O <=> Xanthosine 5'-phosphate + NADH + H+ (R01130, EC 1.1.1.205). Catalysed by IMP dehydrogenase: guaB (P9875_14035).
Xanthosine 5'-phosphate <=> Xanthine. Xanthosine 5'-phosphate + Diphosphate <=> Xanthine + 5-Phospho-alpha-D-ribose 1-diphosphate (R02142, EC 2.4.2.8). Catalysed by hypoxanthine phosphoribosyltransferase: P9875_01880.
Xanthosine 5'-phosphate <=> Xanthosine. Xanthosine 5'-phosphate + H2O <=> Xanthosine + Orthophosphate (R02719, EC 3.1.3.5). Catalysed by 5'-nucleotidase: P9875_06110, P9875_18460; 5'/3'-nucleotidase: surE (P9875_22045).
Xanthosine <=> Xanthine. Xanthosine + Orthophosphate <=> Xanthine + alpha-D-Ribose 1-phosphate (R02297, EC 2.4.2.1). Catalysed by purine-nucleoside phosphorylase: xapA (P9875_06170); purine/pyrimidine-nucleoside phosphorylase: P9875_09030.
L-Asparagine <=> L-Aspartate. L-Asparagine + H2O <=> L-Aspartate + Ammonia (R00485, EC 3.5.1.1). Catalysed by L-asparaginase: P9875_00290.
Sulfate <=> Adenylyl sulfate. ATP + Sulfate <=> Diphosphate + Adenylyl sulfate (R00529, EC 2.7.7.4). Catalysed by sulfate adenylyltransferase subunit 1: P9875_08925.
L-Asparagine <=> L-Aspartate. ATP + L-Aspartate + L-Glutamine + H2O <=> AMP + Diphosphate + L-Asparagine + L-Glutamate (R00578, EC 6.3.5.4). Catalysed by asparagine synthase (glutamine-hydrolysing): asnB (P9875_08600), P9875_15530, P9875_15625.
Ethanol <=> Acetaldehyde. Ethanol + NADP+ <=> Acetaldehyde + NADPH + H+ (R00746, EC 1.1.1.2). Catalysed by alcohol dehydrogenase (NADP+): P9875_15130.
Ethanol <=> Acetaldehyde. Ethanol + NAD+ <=> Acetaldehyde + NADH + H+ (R00754, EC 1.1.1.1). Catalysed by S-(hydroxymethyl)glutathione dehydrogenase / alcohol dehydrogenase: P9875_04180, P9875_05160; alcohol dehydrogenase, propanol-preferring: P9875_16135.
5-Phosphoribosylamine <=> 5-Phospho-alpha-D-ribose 1-diphosphate. 5-Phosphoribosylamine + Diphosphate + L-Glutamate <=> L-Glutamine + 5-Phospho-alpha-D-ribose 1-diphosphate + H2O (R01072, EC 2.4.2.14). Catalysed by amidophosphoribosyltransferase: purF (P9875_22765).
L-Leucine <=> 4-Methyl-2-oxopentanoate. L-Leucine + 2-Oxoglutarate <=> 4-Methyl-2-oxopentanoate + L-Glutamate (R01090, EC 2.6.1.42). Catalysed by branched-chain amino acid aminotransferase: P9875_12955.
Butanoyl-CoA <=> Crotonoyl-CoA. Butanoyl-CoA + FAD <=> FADH2 + Crotonoyl-CoA (R01175, EC 1.3.8.1). Catalysed by butyryl-CoA dehydrogenase: P9875_00800.
alpha-D-Glucose <=> beta-D-Glucose (R01602, EC 5.1.3.3). Catalysed by aldose 1-epimerase: P9875_01755, P9875_02215, P9875_18845.
beta-D-Glucose <=> beta-D-Glucose 6-phosphate. ATP + beta-D-Glucose <=> ADP + beta-D-Glucose 6-phosphate (R01600, EC 2.7.1.2). Catalysed by glucokinase: P9875_06725, P9875_13120.
Apo-[acyl-carrier protein] <=> Acyl-carrier protein. CoA + Apo-[acyl-carrier protein] <=> Adenosine 3',5'-bisphosphate + Acyl-carrier protein (R01625, EC 2.7.8.7). Catalysed by holo-[acyl-carrier protein] synthase: acpS (P9875_20425).
alpha-D-Glucose <=> alpha-D-Glucose 6-phosphate. ATP + alpha-D-Glucose <=> ADP + alpha-D-Glucose 6-phosphate (R01786, EC 2.7.1.2). Catalysed by glucokinase: P9875_06725, P9875_13120.
Prunasin <=> Mandelonitrile. Prunasin + H2O <=> Mandelonitrile + D-Glucose (R02558, EC 3.2.1.21). Catalysed by beta-glucosidase: P9875_17420; beta-glucosidase: P9875_08375.
Prunasin <=> Amygdalin. Prunasin + D-Glucose <=> Amygdalin + H2O (R02985, EC 3.2.1.21). Catalysed by beta-glucosidase: P9875_17420; beta-glucosidase: P9875_08375.
(S)-2-Methylbutanoyl-CoA <=> 2-Methylbut-2-enoyl-CoA. (S)-2-Methylbutanoyl-CoA + Acceptor <=> 2-Methylbut-2-enoyl-CoA + Reduced acceptor (R03172, EC 1.3.8.1). Catalysed by butyryl-CoA dehydrogenase: P9875_00800.
5-Phosphoribosylamine <=> 5'-Phosphoribosylglycinamide. ATP + 5-Phosphoribosylamine + Glycine <=> ADP + Orthophosphate + 5'-Phosphoribosylglycinamide (R04144, EC 6.3.4.13). Catalysed by phosphoribosylamine---glycine ligase: purD (P9875_25085).
5'-Phosphoribosylglycinamide <=> 5'-Phosphoribosyl-N-formylglycinamide. 10-Formyltetrahydrofolate + 5'-Phosphoribosylglycinamide <=> Tetrahydrofolate + 5'-Phosphoribosyl-N-formylglycinamide (R04325, EC 2.1.2.2). Catalysed by phosphoribosylglycinamide formyltransferase 1: purN (P9875_24445).
5'-Phosphoribosyl-N-formylglycinamide <=> 2-(Formamido)-N1-(5'-phosphoribosyl)acetamidine. ATP + 5'-Phosphoribosyl-N-formylglycinamide + L-Glutamine + H2O <=> ADP + Orthophosphate + 2-(Formamido)-N1-(5'-phosphoribosyl)acetamidine + L-Glutamate (R04463, EC 6.3.5.3). Catalysed by phosphoribosylformylglycinamidine synthase: purL (P9875_15245).
2-(Formamido)-N1-(5'-phosphoribosyl)acetamidine <=> Aminoimidazole ribotide. ATP + 2-(Formamido)-N1-(5'-phosphoribosyl)acetamidine <=> ADP + Orthophosphate + Aminoimidazole ribotide (R04208, EC 6.3.3.1). Catalysed by phosphoribosylformylglycinamidine cyclo-ligase: purM (P9875_27410).
Aminoimidazole ribotide <=> 5-Carboxyamino-1-(5-phospho-D-ribosyl)imidazole. ATP + Aminoimidazole ribotide + HCO3- <=> ADP + Orthophosphate + 5-Carboxyamino-1-(5-phospho-D-ribosyl)imidazole (R07404, EC 6.3.4.18). Catalysed by 5-(carboxyamino)imidazole ribonucleotide synthase: P9875_27255.
5-Carboxyamino-1-(5-phospho-D-ribosyl)imidazole <=> 1-(5-Phospho-D-ribosyl)-5-amino-4-imidazolecarboxylate (R07405, EC 5.4.99.18). Catalysed by 5-(carboxyamino)imidazole ribonucleotide mutase: purE (P9875_27260).
1-(5-Phospho-D-ribosyl)-5-amino-4-imidazolecarboxylate <=> 1-(5'-Phosphoribosyl)-5-amino-4-(N-succinocarboxamide)-imidazole. ATP + 1-(5-Phospho-D-ribosyl)-5-amino-4-imidazolecarboxylate + L-Aspartate <=> ADP + Orthophosphate + 1-(5'-Phosphoribosyl)-5-amino-4-(N-succinocarboxamide)-imidazole (R04591, EC 6.3.2.6). Catalysed by phosphoribosylaminoimidazole-succinocarboxamide synthase: P9875_27265.
1-(5'-Phosphoribosyl)-5-amino-4-(N-succinocarboxamide)-imidazole <=> 1-(5'-Phosphoribosyl)-5-amino-4-imidazolecarboxamide. 1-(5'-Phosphoribosyl)-5-amino-4-(N-succinocarboxamide)-imidazole <=> Fumarate + 1-(5'-Phosphoribosyl)-5-amino-4-imidazolecarboxamide (R04559, EC 4.3.2.2). Catalysed by adenylosuccinate lyase: purB (P9875_28175).
1-(5'-Phosphoribosyl)-5-amino-4-imidazolecarboxamide <=> 1-(5'-Phosphoribosyl)-5-formamido-4-imidazolecarboxamide. 10-Formyltetrahydrofolate + 1-(5'-Phosphoribosyl)-5-amino-4-imidazolecarboxamide <=> Tetrahydrofolate + 1-(5'-Phosphoribosyl)-5-formamido-4-imidazolecarboxamide (R04560, EC 2.1.2.3). Catalysed by phosphoribosylaminoimidazolecarboxamide formyltransferase / IMP cyclohydrolase: purH.
5'-Phosphoribosylglycinamide <=> 5'-Phosphoribosyl-N-formylglycinamide. Formate + ATP + 5'-Phosphoribosylglycinamide <=> ADP + Orthophosphate + 5'-Phosphoribosyl-N-formylglycinamide (R06974, EC 6.3.1.21). Catalysed by phosphoribosylglycinamide formyltransferase 2: purT (P9875_15470).
2-Octaprenyl-6-methoxy-1,4-benzoquinone <=> 2-Octaprenyl-3-methyl-6-methoxy-1,4-benzoquinone. 2-Octaprenyl-6-methoxy-1,4-benzoquinone + S-Adenosyl-L-methionine <=> 2-Octaprenyl-3-methyl-6-methoxy-1,4-benzoquinone + S-Adenosyl-L-homocysteine (R04990). Catalysed by demethylmenaquinone methyltransferase / 2-methoxy-6-polyprenyl-1,4-benzoquinol methylase: ubiE.
Ethanol <=> Acetaldehyde. Ethanol + 2 Ferricytochrome c <=> 2 Ferrocytochrome c + Acetaldehyde + 2 H+ (R05198, EC 1.1.2.8). Catalysed by alcohol dehydrogenase (cytochrome c): P9875_06020.
2-Octaprenyl-3-methyl-5-hydroxy-6-methoxy-1,4-benzoquinone <=> Ubiquinone-8. 2-Octaprenyl-3-methyl-5-hydroxy-6-methoxy-1,4-benzoquinone + S-Adenosyl-L-methionine <=> Ubiquinone-8 + S-Adenosyl-L-homocysteine (R05614, EC 2.1.1.64). Catalysed by 2-polyprenyl-6-hydroxyphenyl methylase / 3-demethylubiquinone-9 3-methyltransferase: ubiG.
UDP-glucose <=> D-Glucose 1-phosphate. UTP + D-Glucose 1-phosphate <=> Diphosphate + UDP-glucose (R00289, EC 2.7.7.9). Catalysed by UTP--glucose-1-phosphate uridylyltransferase: galU (P9875_13870); UTP---glucose-1-phosphate uridylyltransferase: P9875_08620.
D-Fructose <=> D-Fructose 6-phosphate. ATP + D-Fructose <=> ADP + D-Fructose 6-phosphate (R00760, EC 2.7.1.4). Catalysed by fructokinase: P9875_13105.
Sucrose <=> D-Fructose. Sucrose + H2O <=> D-Fructose + D-Glucose (R00801, EC 3.2.1.20). Catalysed by alpha-glucosidase: P9875_12190, P9875_14500.
UDP-glucose <=> alpha,alpha'-Trehalose 6-phosphate. UDP-glucose + alpha-D-Glucose 6-phosphate <=> UDP + alpha,alpha'-Trehalose 6-phosphate (R02737, EC 2.4.1.15). Catalysed by trehalose 6-phosphate synthase: P9875_14735.
alpha,alpha'-Trehalose 6-phosphate <=> alpha,alpha-Trehalose. alpha,alpha'-Trehalose 6-phosphate + H2O <=> alpha,alpha-Trehalose + Orthophosphate (R02778, EC 3.1.3.12). Catalysed by trehalose 6-phosphate phosphatase: otsB (P9875_14740).
Prephytoene diphosphate <=> all-trans-Phytoene + Diphosphate (R07270, EC 2.5.1.32). Catalysed by 15-cis-phytoene synthase: hpnD.
Enzyme N6-(dihydrolipoyl)lysine + NAD+ <=> Enzyme N6-(lipoyl)lysine + NADH + H+ (R07618, EC 1.8.1.4). Catalysed by dihydrolipoyl dehydrogenase: P9875_00485, lpdA.

## Other genes on the map
plsX (P9875_20510): phosphate acyltransferase PlsX [K03621; EC 2.3.1.274]
P9875_12055: SCP2 sterol-binding domain-containing protein [K24843]

## Modules complete in this genome
Valine/isoleucine biosynthesis, pyruvate => valine / 2-oxobutanoate => isoleucine (M00019)
Cysteine biosynthesis, serine => cysteine (M00021)
Shikimate pathway, phosphoenolpyruvate + erythrose-4P => chorismate (M00022)
Tryptophan biosynthesis, chorismate => tryptophan (M00023)
Phenylalanine biosynthesis, chorismate => phenylpyruvate => phenylalanine (M00024)
Riboflavin biosynthesis, plants and bacteria, GTP => riboflavin/FMN/FAD (M00125)
Histidine biosynthesis, PRPP => histidine (M00026)
Glyoxylate cycle (M00012)
Ubiquinone biosynthesis, prokaryotes, chorismate (+ polyprenyl-PP) => ubiquinol (M00117)
Threonine biosynthesis, aspartate => homoserine => threonine (M00018)
Heme biosynthesis, plants and bacteria, glutamate => heme (M00121)
Leucine biosynthesis, 2-oxoisovalerate => 2-oxoisocaproate (M00432)
dTDP-L-Rha biosynthesis, Glc-1P => dTDP-L-Rha (M00793)
Ubiquinone biosynthesis, O2-independent, prokaryotes, chorismate (+ polyprenyl-PP) => ubiquinol (M00989)
